Pyruvate metabolism in an organism or community that the file does not name
Subsystem of SRR9275414.asm1 (Gibbons-Lab/2021_microbiome_course_data), a genome-scale metabolic model of an organism or community that the file does not name. It holds 17 reactions and 19 genes.
The model file names no subsystems; reactions are grouped by the subsystem or pathway that their identifiers have in BiGG, VMH, KEGG or MetaCyc, so a group may be only a fragment of its pathway.

- Acetate + ATP <=> Acetyl-adenylate + Diphosphate in the cytosol. AADb, encoded by k79_522_28.
- Acetyl-adenylate + CoA <=> Acetyl-CoA + AMP in the cytosol. AADa, encoded by k79_522_28.
- Acetaldehyde + CoA + NAD+ <=> Acetyl-CoA + H+ + NADH in the cytosol. Acetaldehyde dehydrogenase (acetylating) (EC 1.2.1.10), encoded by k79_522_41 or k79_859_42.
- Acetyl-CoA + Phosphate <=> Acetyl phosphate + CoA in the cytosol. Phosphotransacetylase (EC 2.3.1.8), encoded by k79_1263_7 or k79_355_215.
- Acetate + ATP <=> Acetyl phosphate + ADP in the cytosol. Acetate kinase (EC 2.7.2.1, 2.7.2.15), encoded by k79_1263_6 or k79_519_29.
- Acetate + Succinyl-CoA <=> Acetyl-CoA + Succinate in the cytosol. Succinyl-CoA:acetate CoA transferase (EC 2.8.3.18), encoded by k79_222_23.
- Hydroxy ethyl Thiamin diphosphate + Lipoamide <=> S-Acetyldihydrolipoamide + Thiamine diphosphate in the cytosol. 2-alpha-Hydroxyethylthiamine diphosphate lipoamide, no gene assigned.
- Acetate + ATP + CoA => Acetyl-CoA + AMP + Diphosphate in the cytosol. Acetyl-CoA synthetase (EC 6.2.1.1), encoded by k79_522_28.
- Acetol cytosol + H+ + NADPH => (S)-Propane-1,2-diol + NADP+ in the cytosol. Aldose reductase (acetol), encoded by k79_225_10.
- D-Lactate + NAD+ <=> H+ + NADH + Pyruvate in the cytosol. D-lactate dehydrogenase (EC 1.1.1.28), encoded by k79_690_19.
- CoA + Pyruvate => Acetyl-CoA + Formate in the cytosol. Pyruvate formate lyase (EC 2.3.1.54), encoded by k79_1127_4 or k79_1127_5 or (k79_1127_4 and k79_1127_5).
- CoA + Flavodoxin (oxidized) - obsolete + H+ + Pyruvate => Acetyl-CoA + CO2 + Flavodoxin (reduced) - obsolete in the cytosol. Pyruvate flavodoxin oxidoreductase (EC 1.2.7.-, 1.2.7.1), encoded by k79_1281_34.
- ATP [cytosol] + H2O [cytosol] + Sodium [cytosol] => ADP [cytosol] + H+ [cytosol] + Sodium [extracellular space] + Phosphate [cytosol]. Sodium transport out via ABC system (EC 3.6.3.15, 3.6.3.7), encoded by k79_577_6 or (k79_73_3 and k79_73_4).
- H+ + Oxaloacetate => CO2 + Pyruvate in the cytosol. Oxaloacetate decarboxylase (EC 1.1.1.38, 1.1.1.40, 4.1.1.3), encoded by k79_355_215 or k79_858_25 or (k79_858_25 and k79_858_26).
- H+ [cytosol] + 2 Sodium [cytosol] + Oxaloacetate [cytosol] => CO2 [cytosol] + 2 Sodium [periplasm] + Pyruvate [cytosol]. Oxaloacetate decarboxylase sodium pump, encoded by k79_801_25 and k79_858_25.
- Acetaldehyde + H+ + NADH <=> Ethanol + NAD+ in the cytosol. Alcohol dehydrogenase  reverse rxn  acetaldehyde   ethanol (EC 1.1.1.1, 1.1.1.71), encoded by k79_522_41.
- Ethanol + NAD+ <=> Acetaldehyde + H+ + NADH in the cytosol. Alcohol dehydrogenase (ethanol) (EC 1.1.1.1, 1.1.1.71), encoded by k79_522_41.